Ubiquinone and other terpenoid-quinone biosynthesis in Escherichia coli Xuzhou21
Subsystem of Path2Models BMID000000142844, a genome-scale metabolic model of Escherichia coli Xuzhou21. It holds 28 reactions and 20 genes.
The model assigns no subsystems; reactions are grouped by the KEGG pathway of their KEGG reaction, so a group may be only a fragment of its pathway. Arrows are two-way because the pipeline did not curate directions.

reaction | equation | compartment | EC | gene rule | PMID
4-(2-carboxyphenyl)-4-oxobutanoyl-CoA dehydratase (cyclizing) | H2O + 1,4-dihydroxy-2-naphthoyl-CoA(4-) ⇌ H(+) + 4-(2'-carboxyphenyl)-4-oxobutyryl-CoA | intracellular | 4.1.3.36 | CDCO157_2914 | -
O-Succinylbenzoate:CoA ligase (AMP-forming) | diphosphate(3-) + AMP + 4-(2'-carboxyphenyl)-4-oxobutyryl-CoA ⇌ CoA + 2-succinatobenzoate + ATP | intracellular | 6.2.1.26 | CDCO157_2912 | -
(1R,6R)-6-hydroxy-2-succinylcyclohexa-2,4-diene-1-carboxylate hydrolyase (2-succinylbenzoate-forming) | 2-succinatobenzoate + H2O ⇌ (1R,6R)-2-(3-carboxylatopropanoyl)-6-hydroxycyclohexa-2,4-diene-1-carboxylate | intracellular | 4.2.1.113 | CDCO157_2913 | -
2-succinyl-6-hydroxy-2,4-cyclohexadiene-1-carboxylate synthase | (1R,6R)-2-(3-carboxylatopropanoyl)-6-hydroxycyclohexa-2,4-diene-1-carboxylate + pyruvate ⇌ 2-succinyl-5-enolpyruvyl-6-hydroxy-3-cyclohexene-1-carboxylate | intracellular | 4.2.99.20 | CDCO157_2915 | -
2-succinyl-5-enolpyruvyl-6-hydroxy-3-cyclohexene-1-carboxylate synthase | H(+) + 2-oxoglutarate + isochorismate(2-) ⇌ CO(2) + 2-succinyl-5-enolpyruvyl-6-hydroxy-3-cyclohexene-1-carboxylate | intracellular | 2.2.1.9 | CDCO157_2916 | -
4-hydroxy-3-polyprenylbenzoate carboxy-lyase | H(+) + 4-Hydroxy-3-polyprenylbenzoate ⇌ CO(2) + 2-Polyprenylphenol | intracellular | 4.1.1.- | CDCO157_2959 or CDCO157_3353 or CDCO157_4509 | -
2-polyprenylphenol,NADPH:oxygen oxidoreductase (6-hydroxylating) | H2O + NADP(+) + 2-Polyprenyl-6-hydroxyphenol ⇌ H(+) + dioxygen + 2-Polyprenylphenol + NADPH | intracellular | - | CDCO157_4503 | -
R04987 | 3-(all-trans-octaprenyl)benzene-1,2-diol + H2O + NADP(+) ⇌ H(+) + 2-octaprenylphenol + dioxygen + NADPH | intracellular | 1.14.13.- | CDCO157_4503 | -
3-octaprenyl-4-hydroxybenzoate carboxy-lyase | H(+) + 4-hydroxy-3-octaprenylbenzoate ⇌ CO(2) + 2-octaprenylphenol | intracellular | 4.1.1.- | CDCO157_2959 or CDCO157_3353 or CDCO157_4509 | -
all-trans-polyprenyl diphosphate:1,4-dihydroxy-2-naphthoate polyprenyltransferase | 1,4-dihydroxy-2-naphthoate + all-trans-Octaprenyl diphosphate ⇌ diphosphate(3-) + CO(2) + 2-Demethylmenaquinone | intracellular | 2.5.1.74 | CDCO157_4597 | -
S-adenosyl-L-methione:demethylmenaquinone methyltransferase | H(+) + S-adenosyl-L-homocysteine + Menaquinone ⇌ S-adenosyl-L-methionine + 2-Demethylmenaquinone | intracellular | 2.1.1.163 | CDCO157_4501 | -
S-adenosyl-L-methionine:3-polyprenylcatechol 1-O-methyltransferase | H(+) + S-adenosyl-L-homocysteine + 2-Polyprenyl-6-methoxyphenol ⇌ S-adenosyl-L-methionine + 2-Polyprenyl-6-hydroxyphenol | intracellular | 2.1.1.222 | CDCO157_2879 | -
S-adenosyl-L-methionine:3-(all-trans-octaprenyl)benzene-1,2-diol 2-O-methyltransferase | H(+) + 2-methoxy-6-(all-trans-octaprenyl)phenol + S-adenosyl-L-homocysteine ⇌ S-adenosyl-L-methionine + 3-(all-trans-octaprenyl)benzene-1,2-diol | intracellular | 2.1.1.222, 2.1.1.64 | CDCO157_2879 | -
R08781 | S-adenosyl-L-homocysteine + Ubiquinone ⇌ S-adenosyl-L-methionine + 2-Polyprenyl-3-methyl-5-hydroxy-6-methoxy-1,4-benzoquinone | intracellular | 2.1.1.114, 2.1.1.64 | CDCO157_2879 | -
R08775 | H2O + NADP(+) + 2-Polyprenyl-3-methyl-5-hydroxy-6-methoxy-1,4-benzoquinone ⇌ H(+) + dioxygen + NADPH + 2-Polyprenyl-3-methyl-6-methoxy-1,4-benzoquinone | intracellular | 1.14.13.- | CDCO157_0685 | -
R08774 | S-adenosyl-L-homocysteine + 2-Polyprenyl-3-methyl-6-methoxy-1,4-benzoquinone ⇌ S-adenosyl-L-methionine + 2-Polyprenyl-6-methoxy-1,4-benzoquinone | intracellular | 2.1.1.201 | CDCO157_4501 | -
R08773 | H2O + 2-Polyprenyl-6-methoxy-1,4-benzoquinone ⇌ dioxygen + 2-Polyprenyl-6-methoxyphenol | intracellular | 1.14.13.- | CDCO157_3531 | -
R04989 | 2-methoxy-6-(all-trans-octaprenyl)phenol + dioxygen + NADPH ⇌ 6-methoxy-2-octaprenyl-1,4-benzoquinone + H2O + NADP(+) | intracellular | 1.14.13.- | CDCO157_3531 | -
methyltransferase | H(+) + S-adenosyl-L-homocysteine + 2-Octaprenyl-3-methyl-6-methoxy-1,4-benzoquinone ⇌ S-adenosyl-L-methionine + 6-methoxy-2-octaprenyl-1,4-benzoquinone | intracellular | 2.1.1.163, 2.1.1.201 | CDCO157_4501 | -
R05614 | H(+) + S-adenosyl-L-homocysteine + Ubiquinone-8 ⇌ S-adenosyl-L-methionine + 5-hydroxy-6-methoxy-3-methyl-2-octaprenyl-1,4-benzoquinone | intracellular | 2.1.1.64 | CDCO157_2879 | -
2-Octaprenyl-3-methyl-6-methoxy-1,4-benzoquinone ,NADPH2:oxygen oxidoreductase | H2O + NADP(+) + 5-hydroxy-6-methoxy-3-methyl-2-octaprenyl-1,4-benzoquinone ⇌ H(+) + dioxygen + NADPH + 2-Octaprenyl-3-methyl-6-methoxy-1,4-benzoquinone | intracellular | 1.14.13.- | CDCO157_0685 | -
R06859 | H(+) + Phylloquinone + S-adenosyl-L-homocysteine ⇌ S-adenosyl-L-methionine + demethylphylloquinone | intracellular | 2.1.1.163 | CDCO157_4501 | -
R06858 | 1,4-dihydroxy-2-naphthoate + Phytyl diphosphate ⇌ diphosphate(3-) + CO(2) + demethylphylloquinone | intracellular | 2.5.1.- | CDCO157_4597 | -
Polyisopentenylpyrolinate:4-hydroxybenzoate nonaprenyltransferase | H(+) + diphosphate(3-) + 4-Hydroxy-3-polyprenylbenzoate ⇌ 4-hydroxybenzoate + all-trans-Polyprenyl diphosphate | intracellular | 2.5.1.-, 2.5.1.39 | CDCO157_4706 | -
chorismate pyruvate-lyase (4-hydroxybenzoate-forming) | 4-hydroxybenzoate + pyruvate ⇌ chorismate(2-) | intracellular | 4.1.3.40 | CDCO157_4705 | -
chorismate hydroxymutase | chorismate(2-) ⇌ isochorismate(2-) | intracellular | 5.4.4.2, 5.4.99.6 | CDCO157_0617 or CDCO157_2917 | -
all-trans-octaprenyl-diphosphate:4-hydroxybenzoate 3-octaprenyltransferase | 4-hydroxybenzoate + all-trans-Octaprenyl diphosphate ⇌ diphosphate(3-) + 4-hydroxy-3-octaprenylbenzoate | intracellular | 2.5.1.-, 2.5.1.39 | CDCO157_4706 | -
L-tyrosine:2-oxoglutarate aminotransferase | 2-oxoglutarate + L-tyrosine zwitterion ⇌ 3-(4-hydroxyphenyl)pyruvate + L-glutamate | intracellular | 2.6.1.1, 2.6.1.5, 2.6.1.57, 2.6.1.9 | CDCO157_2604 or CDCO157_4719 | -

Genes: CDCO157_2915, CDCO157_2914, CDCO157_2912, CDCO157_2913, CDCO157_2916, CDCO157_2879, CDCO157_4503, CDCO157_2959, CDCO157_3353, CDCO157_4509, CDCO157_4705, CDCO157_0617, CDCO157_2917, CDCO157_4706, CDCO157_4501, CDCO157_4597, CDCO157_3531, CDCO157_0685, CDCO157_2604, CDCO157_4719